Purine and Pyrimidine Biosynthesis in an organism or community that the file does not name
Subsystem of CL_bin_4_pep (JianfengLiu1/Biohydrogen_GEMs_iMeta), a genome-scale metabolic model of an organism or community that the file does not name. It holds 15 reactions and 9 genes.
The model file names no subsystems; reactions are grouped by the subsystem or pathway that their identifiers have in BiGG, VMH, KEGG or MetaCyc, so a group may be only a fragment of its pathway.

1. Aminoimidazole riboside kinase (AIRSK)
   Aminoimidazole-riboside + ATP → ADP + 5-amino-1-(5-phospho-D-ribosyl)imidazole + 3 H+  (cytosol)

2. Aspartate carbamoyltransferase (ASPCT), EC 2.1.3.2
   L-Aspartate + Carbamoyl phosphate → N-Carbamoyl-L-aspartate + H+ + Phosphate  (cytosol)
   Genes: CL_bin_4_GM001057 or CL_bin_4_GM001060

3. Dihydroorotase (DHORTS), EC 3.5.2.3
   (S)-Dihydroorotate + H2O ⇌ N-Carbamoyl-L-aspartate + H+  (cytosol)
   Genes: CL_bin_4_GM001058

4. MNXR70450 (BARB)
   H2O + Nicotinamide adenine dinucleotide + Uracil ⇌ Barbiturate + H+ + Nicotinamide adenine dinucleotide - reduced  (cytosol)

5. Dihydroorotic acid (menaquinone-8) (DHORD5)
   (S)-Dihydroorotate + Menaquinone 8 → Menaquinol 8 + Orotate  (cytosol)
   Genes: CL_bin_4_GM001061

6. Dihydoorotic acid dehydrogenase  irreversible (DHORDi), EC 1.3.99.11
   (S)-Dihydroorotate + O2 → Hydrogen peroxide + Orotate  (cytosol)
   Genes: CL_bin_4_GM001061

7. Phosphoribosylglycinamide formyltransferase (GARFT), EC 2.1.2.2
   10-Formyltetrahydrofolate + N1-(5-Phospho-D-ribosyl)glycinamide ⇌ N2-Formyl-N1-(5-phospho-D-ribosyl)glycinamide + H+ + 5,6,7,8-Tetrahydrofolate  (cytosol)
   Genes: CL_bin_4_GM000039

8. Phosphoribosylaminoimidazolecarboxamide formyltransferase (AICART), EC 2.1.2.3
   10-Formyltetrahydrofolate + 5-Amino-1-(5-Phospho-D-ribosyl)imidazole-4-carboxamide ⇌ 5-Formamido-1-(5-phospho-D-ribosyl)imidazole-4-carboxamide + 5,6,7,8-Tetrahydrofolate  (cytosol)

9. IMP cyclohydrolase (IMPC), EC 2.1.2.3, 3.5.4.10
   H2O + IMP ⇌ 5-Formamido-1-(5-phospho-D-ribosyl)imidazole-4-carboxamide  (cytosol)

10. GAR transformylase-T (GART), EC 2.1.2.-
   ATP + Formate + N1-(5-Phospho-D-ribosyl)glycinamide → ADP + N2-Formyl-N1-(5-phospho-D-ribosyl)glycinamide + H+ + Phosphate  (cytosol)
   Genes: CL_bin_4_GM000039

11. Phosphoribosylaminoimidazolesuccinocarboxamide synthase (PRASCSi), EC 6.3.2.6
   5-amino-1-(5-phospho-D-ribosyl)imidazole-4-carboxylate + L-Aspartate + ATP → (S)-2-[5-Amino-1-(5-phospho-D-ribosyl)imidazole-4-carboxamido]succinate + ADP + H+ + Phosphate  (cytosol)
   Genes: CL_bin_4_GM000100

12. Adenylosuccinate lyase (ADSL2r), EC 4.3.2.2
   (S)-2-[5-Amino-1-(5-phospho-D-ribosyl)imidazole-4-carboxamido]succinate ⇌ 5-Amino-1-(5-Phospho-D-ribosyl)imidazole-4-carboxamide + Fumarate  (cytosol)

13. GMP reductase (GMPR), EC 1.7.1.7
   GMP + 2 H+ + Nicotinamide adenine dinucleotide phosphate - reduced → IMP + Nicotinamide adenine dinucleotide phosphate + Ammonium  (cytosol)

14. IMP dehydrogenase (IMPD), EC 1.1.1.205
   H2O + IMP + Nicotinamide adenine dinucleotide → H+ + Nicotinamide adenine dinucleotide - reduced + Xanthosine 5'-phosphate  (cytosol)
   Genes: CL_bin_4_GM001146

15. GMP synthase (GMPS2), EC 6.3.5.2
   ATP + L-Glutamine + H2O + Xanthosine 5'-phosphate → AMP + L-Glutamate + GMP + 2 H+ + Diphosphate  (cytosol)
   Genes: CL_bin_4_GM000601 or CL_bin_4_GM000863

Genes: CL_bin_4_GM001057, CL_bin_4_GM001060, CL_bin_4_GM001061, CL_bin_4_GM001058, CL_bin_4_GM000039, CL_bin_4_GM000601, CL_bin_4_GM000863, CL_bin_4_GM001146, CL_bin_4_GM000100